One subsystem of B_longum_NCC2705 (cumbof/muODE), a genome-scale metabolic model of an organism or community that the file does not name: 4 reactions and 4 genes.

1. L-Glutamate:ammonia ligase (ADP-forming), EC 6.3.1.2
   ATP + L-Glutamate + NH3 -> H+ + ADP + Phosphate + L-Glutamine  (cytosol)
   Genes: NC_004307_2_142 or NC_004307_2_772
   KEGG R00253; MetaNetX MNXR100024

2. L-Aspartate ammonia-lyase, EC 3.5.1.38, 3.5.1.2
   L-Aspartate -> NH3 + Fumarate  (cytosol)
   Genes: NC_004307_2_139 or NC_004307_2_1061
   KEGG R00490; MetaNetX MNXR96099

3. glutamine synthetase, putative, EC 6.3.1.2
   ATP + NH3 + Undecaprenyl-diphospho-N-acetylmuramoyl-(N-acetylglucosamine)-L-alanyl-D-glutamyl-L-lysyl-D-alanyl-D-alanine -> H+ + ADP + Phosphate + Undecaprenyl-diphospho-N-acetylmuramoyl-(N-acetylglucosamine)-L-alanyl-D-glutaminyl-L-lysyl-D-alanyl-D-alanine  (cytosol)
   Genes: NC_004307_2_142 or NC_004307_2_772

4. glutamine synthetase, putative, EC 6.3.1.2
   ATP + NH3 + Undecaprenyl-diphospho-N-acetylmuramoyl--N-acetylglucosamine-L-ala-D-glu-meso-2-6-diaminopimeloyl-D-ala-D-ala -> H+ + ADP + Phosphate + Undecaprenyl-diphospho-N-acetylmuramoyl-(N-acetylglucosamine)-L-alanyl-D-glutaminyl-meso-2,6-diaminopimeloyl-D-alanyl-D-alanine  (cytosol)
   Genes: NC_004307_2_142 or NC_004307_2_772

Subsystem: L-aspartate degradation III (anaerobic)